Pathway: Exopolysaccharide biosynthesis - Cupriavidus necator NH9
KEGG pathway cuh00543
Organism: Cupriavidus necator NH9 (Prokaryotes > Bacteria > Betaproteobacteria > Cupriavidus)
Projected from a reference pathway through KEGG orthologs, so not all of it need apply to this organism.
Class: Metabolism > Glycan biosynthesis and metabolism

## Genes
- BJN34_20250: glycosyl transferase [K03208]
- BJN34_20210: putative colanic acid biosynthesis acetyltransferase [K03818; EC 2.3.1.-]
- BJN34_06380: serine O-acetyltransferase [K00640; EC 2.3.1.30]
